De Novo Triacylglycerol Biosynthesis TG(a-25:0/a-15:0/i-16:0) (SMP0039162, PW040066)

Organism: Homo sapiens
Category: Metabolic

Summary
A triglyceride (TG, triacylglycerol, TAG, or triacylglyceride) is an ester derived from glycerol and three fatty acids. Triglycerides are the main constituents of body fat in humans and other animals, as well as vegetable fat. They are also present in the blood to enable the bidirectional transference of adipose fat and blood glucose from the liver, and are a major component of human skin oils. (Wikipedia) De novo biosynthesis of triglycerides is also known as the phosphatidic acid pathway, and it is mainly associated with the liver and adipose tissue. All membrane-localized enzymes are coloured dark green in the image. First, dihydroxyacetone phosphate (or glycerone phosphate) from glycolysis is used by the cytosolic enzyme glycerol-3-phosphate dehydrogenase [NAD(+)] to synthesize sn-glycerol 3-phosphate. Second, the mitochondrial outer membrane enzyme glycerol-3-phosphate acyltransferase esterifies an acyl-group to the sn-1 position of sn-glycerol 3-phosphate to form 1-acyl-sn-glycerol 3-phosphate (lysophosphatidic acid or LPA). The next three steps are localized to the endoplasmic reticulum membrane. The enzyme 1-acyl-sn-glycerol-3-phosphate acyltransferase converts LPA into phosphatidic acid (1,2-diacyl-sn-glycerol 3-phosphate) by esterifying an acyl-group to the sn-2 position of the glycerol backbone. Next, magnesium-dependent phosphatidate phosphatase catalyzes the conversion of phosphatidic acid into diacylglycerol. Last, the enzyme diacylglycerol O-acyltransferase synthesizes triacylglycerol from diacylglycerol and a fatty acyl-CoA.

Proteins
Glycerol-3-phosphate acyltransferase 1, mitochondrial (GPAM, Q9HCL2); Glycerol-3-phosphate dehydrogenase [NAD(+)], cytoplasmic (GPD1, P21695); 1-acyl-sn-glycerol-3-phosphate acyltransferase alpha (AGPAT1, Q99943); Diacylglycerol O-acyltransferase 1 (DGAT1, O75907); Phosphatidate phosphatase LPIN1 (LPIN1, Q14693)

Metabolites
Anteisopentacosanoyl-CoA; Anteisopentadecanoyl-CoA; Coenzyme A; DG(a-25:0/a-15:0/0:0); Dihydroxyacetone phosphate; Glycerol 3-phosphate; Hydrogen Ion; Isohexadecanoyl-CoA; LPA(a-25:0/0:0); NAD; NADH; PA(a-25:0/a-15:0); Phosphate; TG(a-25:0/a-15:0/i-16:0); Water

Reactions and transport
1. NADH + Dihydroxyacetone phosphate + Hydrogen Ion => NAD + Glycerol 3-phosphate; enzyme: Glycerol-3-phosphate dehydrogenase [NAD(+)], cytoplasmic (GPD1)
2. Anteisopentacosanoyl-CoA + Glycerol 3-phosphate => Coenzyme A + LPA(a-25:0/0:0); enzyme: Glycerol-3-phosphate acyltransferase 1, mitochondrial (GPAM)
3. LPA(a-25:0/0:0) + Anteisopentadecanoyl-CoA => Coenzyme A + PA(a-25:0/a-15:0); enzyme: 1-acyl-sn-glycerol-3-phosphate acyltransferase alpha (AGPAT1)
4. Water + PA(a-25:0/a-15:0) => DG(a-25:0/a-15:0/0:0) + Phosphate; enzyme: Phosphatidate phosphatase LPIN1 (LPIN1)
5. Isohexadecanoyl-CoA + DG(a-25:0/a-15:0/0:0) => Coenzyme A + TG(a-25:0/a-15:0/i-16:0); enzyme: Diacylglycerol O-acyltransferase 1 (DGAT1)

Linked pathways
Glycolysis via Dihydroxyacetone phosphate

References
PMID 18238778, PMID 21873652, PMID 16214399, PMID 8944226, PMID 24549054, PMID 7772607, PMID 14702039, PMID 17974005